BiGGr 562_50211: Nucleotide Salvage Pathway
Organism: Escherichia coli (genome 562.50211)
128 reactions and 84 genes.
The model file names no subsystems; reactions are grouped by the subsystem or pathway that their identifiers have in BiGG, VMH, KEGG or MetaCyc, so a group may be only a fragment of its pathway.

1. Ap5A hydrolase (AP5AH), EC 3.6.1.61
   P(1),P(5)-bis(5'-adenosyl) pentaphosphate(5-) + H2O => ADP(3-) + ATP(4-) + 2 hydron  (cytosol)
   Genes: EGPMNBGA_02687

2. nucleoside-diphosphate kinase (ATP:dGDP) (NDPK5), EC 2.7.4.6
   ATP(4-) + dGDP(3-) <=> ADP(3-) + dGTP(4-)  (cytosol)
   Genes: EGPMNBGA_02223 or EGPMNBGA_00118

3. nucleoside-diphosphate kinase (ATP:dUDP) (NDPK6), EC 2.7.4.6
   ATP(4-) + dUDP(3-) <=> ADP(3-) + dUTP(4-)  (cytosol)
   Genes: EGPMNBGA_02223 or EGPMNBGA_00118

4. nucleoside-diphosphate kinase (ATP:dADP) (NDPK8), EC 2.7.4.6
   ATP(4-) + dADP(3-) <=> ADP(3-) + dATP(4-)  (cytosol)
   Genes: EGPMNBGA_02223 or EGPMNBGA_00118

5. adentylate kinase (ITP) (ADK4)
   adenosine 5'-monophosphate(2-) + ITP(4-) <=> ADP(3-) + IDP(3-)  (cytosol)
   Genes: EGPMNBGA_02223

6. UMP kinase (UMPK), EC 2.7.4.14, 2.7.4.22, 2.7.4.4
   ATP(4-) + uridine 5'-monophosphate(2-) <=> ADP(3-) + UDP(3-)  (cytosol)
   Genes: EGPMNBGA_01738 or EGPMNBGA_02570

7. nucleoside-diphosphate kinase (ATP:dCDP) (NDPK7), EC 2.7.4.6
   ATP(4-) + dCDP(3-) <=> ADP(3-) + dCTP(4-)  (cytosol)
   Genes: EGPMNBGA_02223 or EGPMNBGA_00118

8. adenylate kinase (ADK1), EC 2.7.4.3
   adenosine 5'-monophosphate(2-) + ATP(4-) <=> 2 ADP(3-)  (cytosol)
   Genes: EGPMNBGA_02223

9. nucleoside-diphosphate kinase (ATP:UDP) (NDPK2), EC 2.7.4.6
   ATP(4-) + UDP(3-) <=> ADP(3-) + UTP(4-)  (cytosol)
   Genes: EGPMNBGA_02223 or EGPMNBGA_00118

10. nucleoside-diphosphate kinase (ATP:CDP) (NDPK3), EC 2.7.4.6
   ATP(4-) + CDP(3-) <=> ADP(3-) + CTP(4-)  (cytosol)
   Genes: EGPMNBGA_00118 or EGPMNBGA_02223

11. nucleoside-diphosphate kinase (ATP:dTDP) (NDPK4), EC 2.7.4.6
   ATP(4-) + dTDP(3-) <=> ADP(3-) + dTTP(4-)  (cytosol)
   Genes: EGPMNBGA_02223 or EGPMNBGA_00118

12. deoxyguanylate kinase (dGMP:ATP) (DGK1), EC 2.7.4.12, 2.7.4.13, 2.7.4.8
   ATP(4-) + 2'-deoxyguanosine 5'-monophosphate(2-) <=> ADP(3-) + dGDP(3-)  (cytosol)
   Genes: EGPMNBGA_03589

13. dTMP kinase (DTMPK), EC 2.7.4.12, 2.7.4.13, 2.7.4.9
   ATP(4-) + dTMP(2-) <=> ADP(3-) + dTDP(3-)  (cytosol)
   Genes: EGPMNBGA_01565

14. nucleoside-diphosphate kinase (ATP:GDP) (NDPK1), EC 2.7.4.6
   ATP(4-) + GDP(3-) <=> ADP(3-) + GTP(4-)  (cytosol)
   Genes: EGPMNBGA_02223 or EGPMNBGA_00118

15. adentylate kinase (GTP) (ADK3), EC 2.7.4.10, 2.7.4.4
   adenosine 5'-monophosphate(2-) + GTP(4-) <=> ADP(3-) + GDP(3-)  (cytosol)
   Genes: EGPMNBGA_02223

16. cytidylate kinase (CMP) (CYTK1), EC 2.7.4.14, 2.7.4.25
   ATP(4-) + cytidine 5'-monophosphate(2-) <=> ADP(3-) + CDP(3-)  (cytosol)
   Genes: EGPMNBGA_01738

17. cytidylate kinase (dCMP) (CYTK2), EC 2.7.4.13, 2.7.4.14, 2.7.4.25
   ATP(4-) + 2'-deoxycytosine 5'-monophosphate(2-) <=> ADP(3-) + dCDP(3-)  (cytosol)
   Genes: EGPMNBGA_01738

18. guanylate kinase (GMP:ATP) (GK1), EC 2.7.4.8
   ATP(4-) + guanosine 5'-monophosphate(2-) <=> ADP(3-) + GDP(3-)  (cytosol)
   Genes: EGPMNBGA_03589

19. deoxyadenylate kinase (DADK), EC 2.7.4.11, 2.7.4.13, 2.7.4.3
   ATP(4-) + 2'-deoxyadenosine 5'-monophosphate(2-) <=> ADP(3-) + dADP(3-)  (cytosol)
   Genes: EGPMNBGA_02223

20. nucleoside-diphosphatase (GDP) (NDP3), EC 3.6.1.42, 3.6.1.5, 3.6.1.6
   GDP(3-) + H2O => guanosine 5'-monophosphate(2-) + hydron + phosphate  (cytosol)
   Genes: EGPMNBGA_01529 or EGPMNBGA_03619

21. 5'-nucleotidase (GMP) (NTD9), EC 3.1.3.5
   guanosine 5'-monophosphate(2-) + H2O => guanosine + phosphate  (cytosol)
   Genes: EGPMNBGA_04720 or EGPMNBGA_03861 or EGPMNBGA_02814 or EGPMNBGA_02064

22. purine-nucleoside phosphorylase (Guanosine) (PUNP3), EC 2.4.2.1, 2.4.2.15
   guanosine + phosphate <=> guanine + alpha-D-ribose 1-phosphate(2-)  (cytosol)
   Genes: EGPMNBGA_00216 or EGPMNBGA_02752

23. guanine phosphoribosyltransferase (GUAPRT), EC 2.4.2.22, 2.4.2.7, 2.4.2.8
   guanine + 5-O-phosphonato-alpha-D-ribofuranosyl diphosphate(5-) => guanosine 5'-monophosphate(2-) + diphosphate(3-)  (cytosol)
   Genes: EGPMNBGA_02617 or EGPMNBGA_02422

24. nicotinate-nucleotide adenylyltransferase (NNATr), EC 2.7.7.1, 2.7.7.18
   ATP(4-) + hydron + nicotinate D-ribonucleotide(2-) <=> deamido-NAD(2-) + diphosphate(3-)  (cytosol)
   Genes: EGPMNBGA_02090

25. purine-nucleoside phosphorylase (Deoxyguanosine) (PUNP4), EC 2.4.2.1, 2.4.2.4
   2'-deoxyguanosine + phosphate <=> 2-deoxy-alpha-D-ribose 1-phosphate(2-) + guanine  (cytosol)
   Genes: EGPMNBGA_00216 or EGPMNBGA_02752

26. thymidine phosphorylase (TMDPP), EC 2.4.2.2, 2.4.2.4
   phosphate + thymidine <=> 2-deoxy-alpha-D-ribose 1-phosphate(2-) + thymine  (cytosol)
   Genes: EGPMNBGA_02754

27. purine-nucleoside phosphorylase (Deoxyinosine) (PUNP6), EC 2.4.2.1, 2.4.2.4
   2'-deoxyinosine + phosphate <=> 2-deoxy-alpha-D-ribose 1-phosphate(2-) + hypoxanthine  (cytosol)
   Genes: EGPMNBGA_02752 or EGPMNBGA_00216

28. hypoxanthine phosphoribosyltransferase (Hypoxanthine) (HXPRT), EC 2.4.2.8
   hypoxanthine + 5-O-phosphonato-alpha-D-ribofuranosyl diphosphate(5-) => IMP(2-) + diphosphate(3-)  (cytosol)
   Genes: EGPMNBGA_02422 or EGPMNBGA_02617

29. 5'-nucleotidase (IMP) (NTD11), EC 3.1.3.5, 3.1.3.99
   H2O + IMP(2-) => inosine + phosphate  (cytosol)
   Genes: EGPMNBGA_04720 or EGPMNBGA_03861

30. purine-nucleoside phosphorylase (Inosine) (PUNP5), EC 2.4.2.1, 2.4.2.15
   inosine + phosphate <=> hypoxanthine + alpha-D-ribose 1-phosphate(2-)  (cytosol)
   Genes: EGPMNBGA_00216 or EGPMNBGA_02752

31. hypoxanthine dehydrogenase (HXAND), EC 1.17.1.4
   H2O + hypoxanthine + NAD(1-) => hydron + NADH(2-) + 7H-xanthine  (cytosol)
   Genes: EGPMNBGA_04589 and EGPMNBGA_04588 and EGPMNBGA_04587

32. Adenosine deaminase (ADA), EC 3.5.4.4
   adenosine + H2O + hydron => inosine + ammonium  (cytosol)
   Genes: EGPMNBGA_01087

33. insosine kinase (INSK), EC 2.7.1.73
   ATP(4-) + inosine => ADP(3-) + hydron + IMP(2-)  (cytosol)
   Genes: EGPMNBGA_02220

34. Deoxyadenosine deaminase (DADA), EC 3.5.4.4
   2'-deoxyadenosine + H2O + hydron => 2'-deoxyinosine + ammonium  (cytosol)
   Genes: EGPMNBGA_01087

35. adenine deaminase (ADD), EC 3.5.4.2
   adenine + H2O + hydron => hypoxanthine + ammonium  (cytosol)
   Genes: EGPMNBGA_03562

36. cytidine deaminase (CYTD), EC 3.5.4.5
   cytidine + H2O + hydron => ammonium + uridine  (cytosol)
   Genes: EGPMNBGA_00461

37. pyrimidine-nucleoside phosphorylase (uracil) (PYNP2r), EC 2.4.2.2, 2.4.2.3
   phosphate + uridine <=> alpha-D-ribose 1-phosphate(2-) + uracil  (cytosol)
   Genes: EGPMNBGA_03388

38. purine-nucleoside phosphorylase (Adenosine) (PUNP1), EC 2.4.2.1
   adenosine + phosphate <=> adenine + alpha-D-ribose 1-phosphate(2-)  (cytosol)
   Genes: EGPMNBGA_02752

39. adenine phosphoribosyltransferase (ADPT), EC 2.4.2.7, 2.4.2.8
   adenine + 5-O-phosphonato-alpha-D-ribofuranosyl diphosphate(5-) => adenosine 5'-monophosphate(2-) + diphosphate(3-)  (cytosol)
   Genes: EGPMNBGA_02228

40. 5'-nucleotidase (AMP) (NTD7), EC 3.1.3.5
   adenosine 5'-monophosphate(2-) + H2O => adenosine + phosphate  (cytosol)
   Genes: EGPMNBGA_04720 or EGPMNBGA_02814 or EGPMNBGA_03861 or EGPMNBGA_02064

41. adenosine kinase (ADNK1), EC 2.7.1.20, 2.7.1.74
   adenosine + ATP(4-) => ADP(3-) + adenosine 5'-monophosphate(2-) + hydron  (cytosol)
   Genes: EGPMNBGA_02223

42. AMP nucleosidase (AMPN), EC 3.2.2.4
   adenosine 5'-monophosphate(2-) + H2O => adenine + D-ribofuranose 5-phosphate(2-)  (cytosol)
   Genes: EGPMNBGA_00677

43. deoxycytidine deaminase (DCYTD), EC 3.5.4.5
   2'-deoxycytidine + H2O + hydron => 2'-deoxyuridine + ammonium  (cytosol)
   Genes: EGPMNBGA_00461

44. deoxyuridine kinase (ATP:Deoxyuridine) (DURIK1), EC 2.7.1.145, 2.7.1.21
   ATP(4-) + 2'-deoxyuridine => ADP(3-) + dUMP(2-) + hydron  (cytosol)
   Genes: EGPMNBGA_01444

45. thymidylate synthase (TMDS), EC 2.1.1.45
   dUMP(2-) + (6R)-5,10-methylenetetrahydrofolate(2-) => dihydrofolate(2-) + dTMP(2-)  (cytosol)
   Genes: EGPMNBGA_04611

46. 5'-nucleotidase (dTMP) (NTD5), EC 3.1.3.35, 3.1.3.5, 3.1.3.89
   dTMP(2-) + H2O => phosphate + thymidine  (cytosol)
   Genes: EGPMNBGA_04720 or EGPMNBGA_02820 or EGPMNBGA_00316 or EGPMNBGA_02814

47. thymidine kinase (ATP:thymidine) (TMDK1), EC 2.7.1.145, 2.7.1.21
   ATP(4-) + thymidine => ADP(3-) + dTMP(2-) + hydron  (cytosol)
   Genes: EGPMNBGA_01444

48. dCTP deaminase (DCTPD), EC 3.5.4.13
   dCTP(4-) + H2O + hydron => dUTP(4-) + ammonium  (cytosol)
   Genes: EGPMNBGA_00581

49. dUTP diphosphatase (DUTPDP), EC 3.6.1.-, 3.6.1.23, 3.6.1.9
   dUTP(4-) + H2O => dUMP(2-) + hydron + diphosphate(3-)  (cytosol)
   Genes: EGPMNBGA_03596 or EGPMNBGA_00354

50. 5'-nucleotidase (dUMP) (NTD1), EC 3.1.3.5, 3.1.3.89
   dUMP(2-) + H2O => 2'-deoxyuridine + phosphate  (cytosol)
   Genes: EGPMNBGA_04720 or EGPMNBGA_02820 or EGPMNBGA_00316 or EGPMNBGA_02814

51. Cytosine deaminase (CSND), EC 3.5.4.1
   cytosine + H2O + hydron => ammonium + uracil  (cytosol)
   Genes: EGPMNBGA_02352

52. uracil phosphoribosyltransferase (UPPRT), EC 2.4.2.9
   5-O-phosphonato-alpha-D-ribofuranosyl diphosphate(5-) + uracil => diphosphate(3-) + uridine 5'-monophosphate(2-)  (cytosol)
   Genes: EGPMNBGA_00142

53. 5'-nucleotidase (UMP) (NTD2), EC 3.1.3.5
   H2O + uridine 5'-monophosphate(2-) => phosphate + uridine  (cytosol)
   Genes: EGPMNBGA_04720 or EGPMNBGA_02820 or EGPMNBGA_02064

54. uridine kinase (GTP:Uridine) (URIK2), EC 2.7.1.48
   GTP(4-) + uridine => GDP(3-) + hydron + uridine 5'-monophosphate(2-)  (cytosol)
   Genes: EGPMNBGA_00580

55. Pyruvate Kinase (Anaerobic, GTP forming) (PYK3), EC 2.7.1.40
   GDP(3-) + hydron + phosphonatoenolpyruvate => GTP(4-) + pyruvate  (cytosol)
   Genes: EGPMNBGA_00862

56. Nucleoside triphosphate tripolyhydrolase (NTPTP2)
   GTP(4-) + H2O => guanosine + triphosphate(4-)  (cytosol)
   Genes: EGPMNBGA_02581

57. guanosine kinase (GSNK), EC 2.7.1.73
   ATP(4-) + guanosine => ADP(3-) + guanosine 5'-monophosphate(2-) + hydron  (cytosol)
   Genes: EGPMNBGA_02220

58. dihydrouracil dehydrogenase (NAD) (DURADx), EC 1.3.1.1
   5,6-dihydrouracil + NAD(1-) <=> hydron + NADH(2-) + uracil  (cytosol)
   Genes: EGPMNBGA_00457 and EGPMNBGA_00458

59. 3-aminoacrylate hydrolase (3AMACHYD), EC 3.5.1.-
   (Z)-3-aminoacrylate + H2O + hydron => 3-oxopropanoate + ammonium  (cytosol)
   Genes: EGPMNBGA_01647

60. malonic semialdehyde reductase (MSAR), EC 1.1.1.-, 1.1.1.298
   hydron + 3-oxopropanoate + NADPH(4-) => 3-hydroxypropionate + NADP(3-)  (cytosol)
   Genes: EGPMNBGA_01648 or EGPMNBGA_01188

61. Pyruvate Kinase (Anaerobic, CTP forming) (PYK4), EC 2.7.1.40
   CDP(3-) + hydron + phosphonatoenolpyruvate => CTP(4-) + pyruvate  (cytosol)
   Genes: EGPMNBGA_00862

62. Nucleoside triphosphate pyrophosphorylase (ctp) (NTPP4), EC 3.6.1.65, 3.6.1.8, 3.6.1.9
   CTP(4-) + H2O => cytidine 5'-monophosphate(2-) + hydron + diphosphate(3-)  (cytosol)
   Genes: EGPMNBGA_00951 or EGPMNBGA_04682

63. 5'-nucleotidase (CMP) (NTD4), EC 3.1.3.5, 3.1.3.91
   cytidine 5'-monophosphate(2-) + H2O => cytidine + phosphate  (cytosol)
   Genes: EGPMNBGA_04720 or EGPMNBGA_02064

64. cytidine kinase (ATP) (CYTDK1), EC 2.7.1.213, 2.7.1.48
   ATP(4-) + cytidine => ADP(3-) + cytidine 5'-monophosphate(2-) + hydron  (cytosol)
   Genes: EGPMNBGA_00580

65. CMP nucleosidase (CMPN), EC 3.2.2.10
   cytidine 5'-monophosphate(2-) + H2O => cytosine + D-ribofuranose 5-phosphate(2-)  (cytosol)

66. Ap4A synthetase (AP4AS), EC 2.7.7
   2 ATP(4-) + hydron => P(1),P(4)-bis(5'-adenosyl) tetraphosphate(4-) + diphosphate(3-)  (cytosol)
   Genes: EGPMNBGA_03036

67. Ap4A hydrolase (AP4AH), EC 3.6.1.41
   P(1),P(4)-bis(5'-adenosyl) tetraphosphate(4-) + H2O => 2 ADP(3-) + 2 hydron  (cytosol)
   Genes: EGPMNBGA_02687

68. Pyruvate Kinase (Anaerobic, UTP forming) (PYK2), EC 2.7.1.40
   hydron + phosphonatoenolpyruvate + UDP(3-) => pyruvate + UTP(4-)  (cytosol)
   Genes: EGPMNBGA_00862

69. Nucleoside triphosphate pyrophosphorylase (utp) (NTPP8), EC 3.6.1.8, 3.6.1.9
   H2O + UTP(4-) => hydron + diphosphate(3-) + uridine 5'-monophosphate(2-)  (cytosol)
   Genes: EGPMNBGA_04682 or EGPMNBGA_04006

70. Pyruvate Kinase (Anaerobic, dTTP forming) (PYK6)
   dTDP(3-) + hydron + phosphonatoenolpyruvate => dTTP(4-) + pyruvate  (cytosol)
   Genes: EGPMNBGA_00862

71. Nucleoside triphosphate pyrophosphorylase (dttp) (NTPP7), EC 3.6.1.19, 3.6.1.9
   dTTP(4-) + H2O => dTMP(2-) + hydron + diphosphate(3-)  (cytosol)
   Genes: EGPMNBGA_04682 or EGPMNBGA_00354 or EGPMNBGA_04006

72. pyrimidine oxygenase (PYROX)
   hydron + NADH(2-) + dioxygen + uracil => NAD(1-) + ureidoperacrylic acid  (cytosol)
   Genes: EGPMNBGA_01649 and EGPMNBGA_01644

73. xanthine dehydrogenase (XAND), EC 1.17.1.4
   H2O + NAD(1-) + 7H-xanthine => hydron + NADH(2-) + 7H-purine-2,6,8-triol  (cytosol)
   Genes: EGPMNBGA_04589 and EGPMNBGA_04588 and EGPMNBGA_04587

74. dATP amine hydrolysis (spontaneous) (DATPHs)
   dATP(4-) + H2O + hydron => dITP(4-) + ammonium  (cytosol)
   Genes: none (spontaneous)

75. Nucleoside triphosphate pyrophosphorylase (ditp) (NTPP10), EC 3.6.1.-, 3.6.1.66
   dITP(4-) + H2O => 2'-deoxyinosine 5'-phosphate(2-) + hydron + diphosphate(3-)  (cytosol)
   Genes: EGPMNBGA_04505

76. 5'-nucleotidase (dIMP) (NTD12)
   2'-deoxyinosine 5'-phosphate(2-) + H2O => 2'-deoxyinosine + phosphate  (cytosol)
   Genes: EGPMNBGA_04720 or EGPMNBGA_00316 or EGPMNBGA_03861 or EGPMNBGA_02814

77. ATP amine hydrolysis (spontaneous) (ATPHs), EC 3.5.4.17, 3.5.4.18
   ATP(4-) + H2O + hydron => ITP(4-) + ammonium  (cytosol)
   Genes: none (spontaneous)

78. nucleoside-triphosphatase (ITP) (NTP10), EC 3.6.1, 3.6.1.5
   H2O + ITP(4-) => hydron + IDP(3-) + phosphate  (cytosol)
   Genes: EGPMNBGA_03003 or EGPMNBGA_02740

79. GTP amine hydrolysis (spontaneous) (GTPHs)
   GTP(4-) + H2O + hydron => ammonium + XTP(4-)  (cytosol)
   Genes: none (spontaneous)

80. nucleoside-triphosphatase (XTP) (NTP12), EC 3.6.1
   H2O + XTP(4-) => hydron + phosphate + XDP(3-)  (cytosol)
   Genes: EGPMNBGA_02740

81. carbamate deaminase (CBMD), EC 3.5.1.110, 4.2.1.104
   carbamate + 2 hydron => CO2 + ammonium  (cytosol)
   Genes: none (spontaneous)

82. nucleoside-triphosphatase (dITP) (NTP11)
   dITP(4-) + H2O => 2'-deoxyinosine 5'-diphosphate(3-) + hydron + phosphate  (cytosol)
   Genes: EGPMNBGA_02740

83. peroxyaminoacrylate reductase (POAACR)
   NADH(2-) + (Z)-3-aminoperacrylic acid => (Z)-3-aminoacrylate + H2O + NAD(1-)  (cytosol)
   Genes: EGPMNBGA_01646

84. peroxyureidoacrylate hydrolase (URACPAH), EC 3.5.1.110
   H2O + ureidoperacrylic acid => carbamate + hydron + (Z)-3-aminoperacrylic acid  (cytosol)
   Genes: EGPMNBGA_01645

85. nucleoside-triphosphatase (CTP) (NTP5), EC 3.6.1.15, 3.6.1.5
   CTP(4-) + H2O => CDP(3-) + hydron + phosphate  (cytosol)
   Genes: EGPMNBGA_03003

86. nucleoside-diphosphatase (CDP) (CDPPH), EC 3.6.1.5, 3.6.1.6
   CDP(3-) + H2O => cytidine 5'-monophosphate(2-) + hydron + phosphate  (cytosol)
   Genes: EGPMNBGA_03619

87. nucleoside-triphosphatase (GTP) (NTP3), EC 3.6.1.15, 3.6.1.5, 3.6.5.1
   GTP(4-) + H2O => GDP(3-) + hydron + phosphate  (cytosol)
   Genes: EGPMNBGA_03003 or EGPMNBGA_02850 or EGPMNBGA_04743 or EGPMNBGA_04540 or EGPMNBGA_00429 or EGPMNBGA_03642 or EGPMNBGA_02991

88. diguanylate cyclase (DGUNC)
   2 GTP(4-) => c-di-GMP(2-) + 2 diphosphate(3-)  (cytosol)
   Genes: EGPMNBGA_01333 or EGPMNBGA_00926 or EGPMNBGA_01191 or EGPMNBGA_01237 or (EGPMNBGA_00579 and EGPMNBGA_02310 and EGPMNBGA_00763 and EGPMNBGA_00764)

89. purine-nucleoside phosphorylase (Xanthosine) (PUNP7), EC 2.4.2.-, 2.4.2.1
   phosphate + xanthosine <=> alpha-D-ribose 1-phosphate(2-) + 7H-xanthine  (cytosol)
   Genes: EGPMNBGA_00216

90. xanthine phosphoribosyltransferase (XPPT), EC 2.4.2.22, 2.4.2.8
   5-O-phosphonato-alpha-D-ribofuranosyl diphosphate(5-) + 7H-xanthine => diphosphate(3-) + 5'-xanthylate(2-)  (cytosol)
   Genes: EGPMNBGA_02422

91. 5'-nucleotidase (XMP) (NTD10), EC 3.1.3.5
   H2O + 5'-xanthylate(2-) => phosphate + xanthosine  (cytosol)
   Genes: EGPMNBGA_04720

92. Xanthosine hydrolase (XTSNH), EC 3.2.2.1
   H2O + xanthosine => D-ribofuranose + 7H-xanthine  (cytosol)
   Genes: EGPMNBGA_02709

93. Inosine hydrolase (INSH), EC 3.2.2.1, 3.2.2.2, 3.2.2.8
   H2O + inosine => hypoxanthine + D-ribofuranose  (cytosol)
   Genes: EGPMNBGA_02709

94. Nucleoside triphosphate pyrophosphorylase (dctp) (NTPP3), EC 3.6.1.12, 3.6.1.65, 3.6.1.9
   dCTP(4-) + H2O => 2'-deoxycytosine 5'-monophosphate(2-) + hydron + diphosphate(3-)  (cytosol)
   Genes: EGPMNBGA_00354 or EGPMNBGA_04682 or EGPMNBGA_00951

95. 5'-nucleotidase (dCMP) (NTD3), EC 3.1.3.5, 3.1.3.89
   2'-deoxycytosine 5'-monophosphate(2-) + H2O => 2'-deoxycytidine + phosphate  (cytosol)
   Genes: EGPMNBGA_04720 or EGPMNBGA_00316 or EGPMNBGA_02814

96. nucleoside-diphosphatase (UDP) (NDP7), EC 3.1.3.2, 3.6.1.5, 3.6.1.6
   H2O + UDP(3-) => hydron + phosphate + uridine 5'-monophosphate(2-)  (cytosol)
   Genes: EGPMNBGA_03619

97. Nucleoside triphosphate pyrophosphorylase (datp) (NTPP5), EC 3.6.1.19, 3.6.1.9
   dATP(4-) + H2O => 2'-deoxyadenosine 5'-monophosphate(2-) + hydron + diphosphate(3-)  (cytosol)
   Genes: EGPMNBGA_00851 or EGPMNBGA_04682

98. 5'-nucleotidase (dAMP) (NTD6), EC 3.1.3.5, 3.1.3.89
   2'-deoxyadenosine 5'-monophosphate(2-) + H2O => 2'-deoxyadenosine + phosphate  (cytosol)
   Genes: EGPMNBGA_04720 or EGPMNBGA_00316 or EGPMNBGA_02814

99. Nucleoside triphosphate pyrophosphorylase (dgtp) (NTPP1), EC 3.6.1.-, 3.6.1.19, 3.6.1.9
   dGTP(4-) + H2O => 2'-deoxyguanosine 5'-monophosphate(2-) + hydron + diphosphate(3-)  (cytosol)
   Genes: EGPMNBGA_02641 or EGPMNBGA_04682

100. 5'-nucleotidase (dGMP) (NTD8), EC 3.1.3.5, 3.1.3.89
   2'-deoxyguanosine 5'-monophosphate(2-) + H2O => 2'-deoxyguanosine + phosphate  (cytosol)
   Genes: EGPMNBGA_04720 or EGPMNBGA_00316 or EGPMNBGA_03861 or EGPMNBGA_02814

101. Nucleoside triphosphate tripolyhydrolase (NTPTP1), EC 3.1.5.1
   dGTP(4-) + H2O => 2'-deoxyguanosine + triphosphate(4-)  (cytosol)
   Genes: EGPMNBGA_02581

102. Nucleoside triphosphate pyrophosphorylase (atp) (NTPP6), EC 3.6.1.8, 3.6.1.9
   ATP(4-) + H2O => adenosine 5'-monophosphate(2-) + hydron + diphosphate(3-)  (cytosol)
   Genes: EGPMNBGA_04682 or EGPMNBGA_01743

103. adenylate cyclase (ADNCYC), EC 4.6.1.1
   ATP(4-) => 3',5'-cyclic AMP(1-) + diphosphate(3-)  (cytosol)
   Genes: EGPMNBGA_03428

104. 3',5'-cyclic-nucleotide phosphodiesterase (PDE1), EC 3.1.4.17, 3.1.4.53
   3',5'-cyclic AMP(1-) + H2O => adenosine 5'-monophosphate(2-) + hydron  (cytosol)
   Genes: EGPMNBGA_01238 or EGPMNBGA_04260

105. Gp4G hydrolase (GP4GH)
   P(1),P(4)-bis(5'-guanosyl) tetraphosphate(4-) + H2O => 2 GDP(3-) + 2 hydron  (cytosol)
   Genes: EGPMNBGA_02687

106. nucleoside-triphosphatase (GTP) (periplasm) (NTP3pp), EC 3.6.1.15, 3.6.1.5, 3.6.5.1
   GTP(4-) + H2O => GDP(3-) + hydron + phosphate  (periplasm)
   Genes: EGPMNBGA_01673

107. 5'-nucleotidase (dGMP) (NTD8pp), EC 3.1.3.5, 3.1.3.89
   2'-deoxyguanosine 5'-monophosphate(2-) + H2O => 2'-deoxyguanosine + phosphate  (periplasm)
   Genes: EGPMNBGA_03112 or EGPMNBGA_02217

108. 2',3'-cyclic-nucleotide phosphodiesterase (UMP) (periplasm) (23PDE2pp), EC 3.1.4.16
   2',3'-cyclic UMP(1-) + H2O => 3'-UMP(2-) + hydron  (periplasm)
   Genes: EGPMNBGA_02942

109. 3'-nucleotidase (UMP) (periplasm) (3NTD2pp), EC 3.1.3.6
   3'-UMP(2-) + H2O => phosphate + uridine  (periplasm)
   Genes: EGPMNBGA_02942 or EGPMNBGA_02312

110. 2',3'-cyclic-nucleotide phosphodiesterase (CMP) (periplasm) (23PDE4pp), EC 3.1.4.16
   2',3'-cyclic CMP(1-) + H2O => 3'-CMP(2-) + hydron  (periplasm)
   Genes: EGPMNBGA_02942

111. 3'-nucleotidase (CMP) (periplasm) (3NTD4pp), EC 3.1.3.6
   3'-CMP(2-) + H2O => cytidine + phosphate  (periplasm)
   Genes: EGPMNBGA_02942 or EGPMNBGA_02312 or EGPMNBGA_02312

112. 2',3'-cyclic-nucleotide phosphodiesterase (GMP) (periplasm) (23PDE9pp), EC 3.1.4.16
   2',3'-cyclic GMP(1-) + H2O => guanosine 3'-monophosphate(2-) + hydron  (periplasm)
   Genes: EGPMNBGA_02942

113. 3'-nucleotidase (GMP) (periplasm) (3NTD9pp), EC 3.1.3.6
   guanosine 3'-monophosphate(2-) + H2O => guanosine + phosphate  (periplasm)
   Genes: EGPMNBGA_02942 or EGPMNBGA_02312

114. 5'-nucleotidase (XMP) (NTD10pp), EC 3.1.3.5
   H2O + 5'-xanthylate(2-) => phosphate + xanthosine  (periplasm)
   Genes: EGPMNBGA_03112 or EGPMNBGA_02217

115. 5'-nucleotidase (dUMP) (NTD1pp), EC 3.1.3.5, 3.1.3.89
   dUMP(2-) + H2O => 2'-deoxyuridine + phosphate  (periplasm)
   Genes: EGPMNBGA_02217 or EGPMNBGA_03112

116. 5'-nucleotidase (UMP) (NTD2pp), EC 3.1.3.5
   H2O + uridine 5'-monophosphate(2-) => phosphate + uridine  (periplasm)
   Genes: EGPMNBGA_03112 or EGPMNBGA_02217 or EGPMNBGA_02312

117. 5'-nucleotidase (dCMP) (NTD3pp), EC 3.1.3.5, 3.1.3.89
   2'-deoxycytosine 5'-monophosphate(2-) + H2O => 2'-deoxycytidine + phosphate  (periplasm)
   Genes: EGPMNBGA_02217 or EGPMNBGA_03112

118. 5'-nucleotidase (CMP) (NTD4pp), EC 3.1.3.5, 3.1.3.91
   cytidine 5'-monophosphate(2-) + H2O => cytidine + phosphate  (periplasm)
   Genes: EGPMNBGA_02217 or EGPMNBGA_03112 or EGPMNBGA_02312

119. 5'-nucleotidase (dTMP) (NTD5pp), EC 3.1.3.35, 3.1.3.5, 3.1.3.89
   dTMP(2-) + H2O => phosphate + thymidine  (periplasm)
   Genes: EGPMNBGA_03112 or EGPMNBGA_02217

120. 5'-nucleotidase (dAMP) (NTD6pp), EC 3.1.3.5, 3.1.3.89
   2'-deoxyadenosine 5'-monophosphate(2-) + H2O => 2'-deoxyadenosine + phosphate  (periplasm)
   Genes: EGPMNBGA_02217 or EGPMNBGA_03112

121. 5'-nucleotidase (AMP) (NTD7pp), EC 3.1.3.5
   adenosine 5'-monophosphate(2-) + H2O => adenosine + phosphate  (periplasm)
   Genes: EGPMNBGA_02217 or EGPMNBGA_03112 or EGPMNBGA_02312

122. 5'-nucleotidase (GMP) (NTD9pp), EC 3.1.3.5
   guanosine 5'-monophosphate(2-) + H2O => guanosine + phosphate  (periplasm)
   Genes: EGPMNBGA_02217 or EGPMNBGA_03112 or EGPMNBGA_02312

123. 5'-nucleotidase (dIMP) (periplasm) (NTD12pp)
   2'-deoxyinosine 5'-phosphate(2-) + H2O => 2'-deoxyinosine + phosphate  (periplasm)
   Genes: EGPMNBGA_02217 or EGPMNBGA_03112

124. 2',3'-cyclic-nucleotide phosphodiesterase (AMP) (periplasm) (23PDE7pp), EC 3.1.4.16
   2',3'-cyclic AMP(1-) + H2O => 3'-AMP(2-) + hydron  (periplasm)
   Genes: EGPMNBGA_02942

125. 3'-nucleotidase (AMP) (periplasm) (3NTD7pp), EC 3.1.3.6
   3'-AMP(2-) + H2O => adenosine + phosphate  (periplasm)
   Genes: EGPMNBGA_02942 or EGPMNBGA_02312

126. 5'-nucleotidase (IMP) (NTD11pp), EC 3.1.3.5, 3.1.3.99
   H2O + IMP(2-) => inosine + phosphate  (periplasm)
   Genes: EGPMNBGA_02217 or EGPMNBGA_03112

127. 3',5'-cyclic-nucleotide phosphodiesterase (PDE4), EC 3.1.4.17, 3.1.4.35
   3',5'-cyclic GMP(1-) + H2O => guanosine 5'-monophosphate(2-) + hydron  (cytosol)
   Genes: EGPMNBGA_01238

128. linear diguanylate phosphodiesterase (LDGUNPD)
   pGpG(3-) + H2O => 2 guanosine 5'-monophosphate(2-) + hydron  (cytosol)
   Genes: EGPMNBGA_01393

Genes: EGPMNBGA_02422, EGPMNBGA_02617, EGPMNBGA_02223, EGPMNBGA_00118, EGPMNBGA_03388, EGPMNBGA_01529, EGPMNBGA_03619, EGPMNBGA_02754, EGPMNBGA_02641, EGPMNBGA_04682, EGPMNBGA_00580, EGPMNBGA_02581, EGPMNBGA_02752, EGPMNBGA_00216, EGPMNBGA_04611, EGPMNBGA_01444, EGPMNBGA_02220, EGPMNBGA_04720, EGPMNBGA_02820, EGPMNBGA_02064, EGPMNBGA_00316, EGPMNBGA_02814, EGPMNBGA_01738, EGPMNBGA_02570, EGPMNBGA_00142, EGPMNBGA_03861, EGPMNBGA_02228, EGPMNBGA_01087, EGPMNBGA_03562, EGPMNBGA_03589, EGPMNBGA_01565, EGPMNBGA_00677, EGPMNBGA_00354, EGPMNBGA_00951, EGPMNBGA_01743, EGPMNBGA_04006, EGPMNBGA_00461, EGPMNBGA_00581, EGPMNBGA_02352, EGPMNBGA_02090, EGPMNBGA_02687, EGPMNBGA_03428, EGPMNBGA_03003, EGPMNBGA_02850, EGPMNBGA_04743, EGPMNBGA_04540, EGPMNBGA_00429, EGPMNBGA_03642, EGPMNBGA_02991, EGPMNBGA_01673, EGPMNBGA_03112, EGPMNBGA_02217, EGPMNBGA_02942, EGPMNBGA_02312, EGPMNBGA_04505, EGPMNBGA_02709, EGPMNBGA_00851, EGPMNBGA_04589, EGPMNBGA_04588, EGPMNBGA_04587, EGPMNBGA_03596, EGPMNBGA_01238, EGPMNBGA_04260, EGPMNBGA_02740, EGPMNBGA_00457, EGPMNBGA_00458, EGPMNBGA_01333, EGPMNBGA_00926, EGPMNBGA_01191, EGPMNBGA_01237, EGPMNBGA_00579, EGPMNBGA_02310, EGPMNBGA_00763, EGPMNBGA_00764, EGPMNBGA_01647, EGPMNBGA_01393, EGPMNBGA_01648, EGPMNBGA_01188, EGPMNBGA_00862, EGPMNBGA_01645, EGPMNBGA_03036, EGPMNBGA_01646, EGPMNBGA_01649, EGPMNBGA_01644